Sulfur metabolism in Homo sapiens
Subsystem of blankName (saracardoso/Metabolic_Models), a genome-scale metabolic model of Homo sapiens. It holds 8 reactions and 7 genes.

reaction | equation | compartment | EC | gene rule | PMID
MAR03861 | 3-sulfinoalanine + AKG + H+ => 3-sulfinylpyruvic acid + glutamate | cytosol | 2.6.1.1 | GOT1 | -
MAR03851 | 3-sulfinylpyruvic acid + H2O => H+ + pyruvate + sulfite | cytosol | - | - | -
MAR03866 | 3-sulfinylpyruvic acid + H2O => H+ + pyruvate + sulfite | mitochondria | - | - | -
MAR03915 | SAM + THF => 5-methyl-THF + SAH | cytosol | 2.1.1.8 | HNMT | - Closed in the default model.
MAR04084 | H2O + PAP => AMP + Pi | cytosol | 3.1.3.7 | BPNT2 or BPNT1 | 10224133
MAR04187 | H2O + PAPS => adenylyl sulfate + Pi | cytosol | 3.1.3.7 | BPNT2 or BPNT1 | 10224133 Closed in the default model.
MAR04701 | dimethylglycine + H+ + SAH => SAM + sarcosine | cytosol | 1.5.8.4 | SARDH or DMGDH | - Closed in the default model.
MAR04840 | H2O + H2S2O3 => 2 H+ + H2S + sulfate | cytosol | 1.1.1.50 | AKR1C4 | -

Genes: GOT1, HNMT, BPNT2, BPNT1, SARDH, DMGDH, AKR1C4